Nitrogen metabolism in Escherichia coli P0301867 5
Subsystem of AGORA2 Escherichia coli P0301867 5, a genome-scale metabolic model of Escherichia coli P0301867 5, version 2.01. It holds 3 reactions and 2 genes.

- NADH + 2 Nitric oxide + 2 O2 -> H+ + NAD+ + 2 Nitrate in the cytosol. nitric oxide dioxygenase (EC 1.14.12.17), encoded by 1116069.3.3102_88.peg.
- NADPH + 2 Nitric oxide + 2 O2 -> H+ + NADP+ + 2 Nitrate in the cytosol. nitric oxide dioxygenase (EC 1.14.12.17), encoded by 1116069.3.3102_88.peg.
- H2O + 2 H+ + (-)-Ureidoglycolate -> CO2 + glyoxylate + 2 Ammonium in the cytosol. Ureidoglycolate hydrolase (EC 3.5.3.19), encoded by ECP03018675_RS04575.

Genes: 1116069.3.3102_88.peg, ECP03018675_RS04575